DielModel_Pipeline (LucianaMartins26/DielModels): Reactions with no subsystem (part 15 of 15)
Organism: Arabidopsis thaliana
2917 reactions and 1378 genes.

2743. isocitrate dehydrogenase subunit 2 / NAD+ isocitrate dehydrogenase subunit 2, mitochondrial
   Isocitrate Night + NAD+ Night <-> 2-Oxoglutarate_m Night + CO2_m Night + H+_m Night + NADH Night  (mitochondrion Night)

2744. 2-oxoglutarate synthase
   Reduced ferredoxin Night + CO2_m Night + Succinyl-CoA Night -> Oxidized ferredoxin Night + 2-Oxoglutarate_m Night + CoA_m Night  (mitochondrion Night)

2745. enzyme N6-(dihydrolipoyl)lysine:NAD+ oxidoreductase; dihydrolipoyl dehydrogenase
   NAD+ Night <-> Enzyme N6-(lipoyl)lysine Night + H+_m Night + NADH Night  (mitochondrion Night)

2746. citrate synthase, mitochondrial, putative
   Acetyl-CoA Night + H2O_m Night + Oxaloacetate_m Night -> Citrate_m Night + CoA_m Night  (mitochondrion Night)

2747. aconitate hydratase, cytoplasmic, putative / citrate hydro-lyase/aconitase, putative
   Citrate_m Night <-> Isocitrate Night  (mitochondrion Night)

2748. glycine hydroxymethyltransferase, putative / serine hydroxymethyltransferase, putative / serine/threonine aldolase, putative
   5,10-Methylenetetrahydrofolate Night + Glycine_m Night + H2O_m Night <-> Tetrahydrofolate Night + L-Serine_m Night  (mitochondrion Night)

2749. glycine decarboxylase
   Glycine_m Night + NAD+ Night + Tetrahydrofolate Night -> 5,10-Methylenetetrahydrofolate Night + CO2_m Night + H+_m Night + NADH Night + NH3_m Night  (mitochondrion Night) Closed in the default model.

2750. prephenate dehydratase family protein
   L-Arogenate Night -> L-Phenylalanine Night + CO2_c Night + H2O_c Night  (cytosol Night)

2751. peroxidase, putative
   L-Phenylalanine Night -> 2-Phenylacetamide Night  (cytosol Night)

2752. tRNA synthetase beta subunit family protein
   ATP_c Night + L-Phenylalanine Night + tRNA(Phe)_c Night -> AMP_c Night + L-Phenylalanyl-tRNA(Phe)_c Night + Pyrophosphate_c Night  (cytosol Night)

2753. tyrosine decarboxylase, putative
   L-Tyrosine Night -> Tyramine Night + CO2_c Night  (cytosol Night)

2754. phenylalanine ammonia-lyase 1 (PAL1)
   L-Tyrosine Night -> 4-Coumarate Night + NH3_c Night  (cytosol Night)

2755. inositol-3-phosphate synthase isozyme 2 / myo-inositol-1-phosphate synthase 2 / MI-1-P synthase 2 / IPS 2
   Inositol 1-phosphate Night <-> D-Glucose 6-phosphate Night  (cytosol Night)

2756. uridine 5'-monophosphate synthase / UMP synthase (PYRE-F) (UMPS)
   Orotidine 5'-phosphate Night -> CO2_c Night + UMP Night  (cytosol Night)

2757. aconitate hydratase, cytoplasmic / citrate hydro-lyase / aconitase (ACO)
   Citrate_c Night <-> Isocitrate_c Night  (cytosol Night)

2758. 2,3-biphosphoglycerate-independent phosphoglycerate mutase, putative / phosphoglyceromutase, putative
   2-Phospho-D-glycerate_c Night <-> 3-Phospho-D-glycerate_c Night  (cytosol Night)

2759. threonine aldolase family protein
   4-Hydroxy-2-oxo-heptanedioate Night -> Pyruvate_c Night + Succinate semialdehyde Night  (cytosol Night)

2760. 2-oxoglutarate dehydrogenase E1 component, putative / oxoglutarate decarboxylase, putative / alpha-ketoglutaric dehydrogenase, putative
   2-Oxoadipate Night + Lipoamide Night -> S-Glutaryldihydrolipoamide Night + CO2_c Night  (cytosol Night)

2761. glycosyl hydrolase family 1 protein / beta-glucosidase, putative (BG1)
   D-Glucosamine Night -> H2O_c Night  (cytosol Night)

2762. tyrosine decarboxylase, putative
   3,4-Dihydroxy-L-phenylalanine Night -> 4-(2-Aminoethyl)-1,2-benzenediol Night + CO2_c Night  (cytosol Night)

2763. succinate dehydrogenase [ubiquinone] flavoprotein subunit, mitochondrial, putative / flavoprotein subunit of complex II, putative
   Succinate Night + Ubiquinone Night <-> Fumarate Night + Ubiquinol Night  (plastid Night)

2764. chalcone-flavanone isomerase / chalcone isomerase (CHI)
   Naringenin Night -> Isosalipurpol Night  (cytosol Night)

2765. pyridoxal-dependent decarboxylase family protein
   Sphinganine 1-phosphate Night -> Hexadecanal Night + Ethanolamine phosphate Night  (cytosol Night)

2766. glutamate decarboxylase 2 (GAD 2)
   3-Sulfino-L-alanine Night -> Hypotaurine Night + CO2_c Night  (cytosol Night)

2767. peroxidase, putative
   Coniferyl alcohol_c Night -> Lignin Night  (cytosol Night)

2768. protein arginine N-methyltransferase family protein
   Activated methyl group Night + 3-Hydroxyanthranilate Night -> 3-Methoxyanthranilate Night  (cytosol Night)

2769. NAD-dependent epimerase/dehydratase family protein
   dTDP-glucose Night -> dTDP-4-dehydro-6-deoxy-alpha-D-glucose Night + H2O_c Night  (cytosol Night)

2770. protein arginine N-methyltransferase family protein
   3-(2-Aminoethyl)-1H-indol-5-ol Night + Activated methyl group Night -> 5-Methoxytryptamine Night  (cytosol Night)

2771. UDP-glucose 4-epimerase / UDP-galactose 4-epimerase / Galactowaldenase
   dTDP-glucose Night <-> dTDP-galactose Night  (cytosol Night)

2772. omega-3 fatty acid desaturase, chloroplast (FAD7) (FADD)
   19-Oxotestosterone Night -> Estradiol-17beta Night + Formate Night  (cytosol Night)

2773. halotolerance protein (HAL3A)
   (R)-4'-Phosphopantothenoyl-L-cysteine Night -> Pantetheine 4'-phosphate Night + CO2_c Night  (cytosol Night)

2774. glycine hydroxymethyltransferase, putative / serine hydroxymethyltransferase, putative / serine/threonine aldolase, putative
   3-Hydroxy-N6,N6,N6-trimethyl-L-lysine Night -> 4-Trimethylammoniobutanal Night + Glycine_c Night  (cytosol Night)

2775. glycine dehydrogenase [decarboxylating], putative / glycine decarboxylase, putative / glycine cleavage system P-protein, putative
   Lipoylprotein Night + Glycine_m Night -> S-Aminomethyldihydrolipoylprotein Night + CO2_m Night  (mitochondrion Night)

2776. sulphite reductase
   Selenite Night + Reduced ferredoxin Night -> Selenide Night + Oxidized ferredoxin Night  (cytosol Night)

2777. 2,3-biphosphoglycerate-independent phosphoglycerate mutase family protein / phosphoglyceromutase family protein
   L-Dopachrome Night -> 5,6-Dihydroxyindole Night + CO2_c Night  (cytosol Night)

2778. phytochromobilin:ferredoxin oxidoreductase, chloroplast / phytochromobilin synthase (HY2)
   Biliverdin Night + Reduced ferredoxin Night -> (3Z)-Phytochromobilin Night + Oxidized ferredoxin Night  (cytosol Night)

2779. strictosidine synthase family protein
   Secologanin Night + Tryptamine Night -> 3-alpha(S)-Strictosidine Night + H2O_c Night  (cytosol Night)

2780. protein arginine N-methyltransferase family protein
   Xanthurenic acid Night -> 8-Methoxykynurenate Night  (cytosol Night)

2781. enoyl-CoA hydratase/isomerase family
   2-Hydroxymuconate Night -> (Z)-5-Oxohex-2-enedioate Night  (cytosol Night)

2782. 2,3-biphosphoglycerate-independent phosphoglycerate mutase family protein / phosphoglyceromutase family protein
   3-Phosphonopyruvate Night -> Phosphonoacetaldehyde Night + CO2_c Night  (cytosol Night)

2783. protein arginine N-methyltransferase family protein
   Methylcobalamin Night + Phosphonoacetaldehyde Night -> 2-Hydroxypropylphosphonate Night + Vitamin B12 Night  (cytosol Night)

2784. enoyl-CoA hydratase/isomerase family
   2-Hydroxyhepta-2,4-dienedioate Night -> 2-Oxohept-3-enedioate Night  (cytosol Night)

2785. 2,3-biphosphoglycerate-independent phosphoglycerate mutase family protein / phosphoglyceromutase family protein
   3-Hydroxy-L-kynurenine Night -> 3-Hydroxykynurenamine Night + CO2_c Night  (cytosol Night)

2786. gamma-glutamyl hydrolase, putative / gamma-Glu-X carboxypeptidase, putative / conjugase, putative
   Tetrahydrofolyl-[Glu](n) Night -> Poly-L-glutamate Night + Tetrahydrofolate Night  (cytosol Night)

2787. cytochrome P450, putative
   3,4',5-Trihydroxystilbene Night -> 3,3',4'5-Tetrahydroxystilbene Night  (cytosol Night)

2788. dehydratase family
   (R)-2,3-Dihydroxy-3-methylbutanoate Night -> 3-Methyl-2-oxobutanoic acid Night + H2O_c Night  (cytosol Night)

2789. C-8,7 sterol isomerase
   4alpha-Methylcholesta-8-en-3beta-ol Night -> Methostenol Night  (cytosol Night)

2790. glutathione S-transferase zeta 1 (GSTZ1) (GST18)
   trans-beta-D-Glucosyl-2-hydroxycinnamate Night -> cis-beta-D-Glucosyl-2-hydroxycinnamate Night  (cytosol Night)

2791. 2,3-biphosphoglycerate-independent phosphoglycerate mutase family protein / phosphoglyceromutase family protein
   5-Amino-4-imidazole carboxylate Night -> 5-Aminoimidazole Night + CO2_c Night  (cytosol Night)

2792. C-8,7 sterol isomerase
   Zymosterol Night -> 5alpha-Cholesta-7,24-dien-3beta-ol Night  (cytosol Night)

2793. ubiquitin thiolesterase otubain-like protein
   Holo-[carboxylase] Night -> N6-D-Biotinyl-L-lysine Night + Peptide Night  (cytosol Night)

2794. 2,3-biphosphoglycerate-independent phosphoglycerate mutase family protein / phosphoglyceromutase family protein
   2-Carboxy-2,3-dihydro-5,6-dihydroxyindole Night -> 5,6-Dihydroxyindole Night + CO2_c Night  (cytosol Night)

2795. gamma-glutamyltranspeptidase family protein
   Se-Methylselenocysteine Night + (5-L-Glutamyl)-peptide Night -> gamma-Glutamyl-Se-methylselenocysteine Night + Peptide Night  (cytosol Night)

2796. uroporphyrinogen decarboxylase, putative / UPD, putative
   Uroporphyrinogen I Night -> Coproporphyrinogen I Night + 4 CO2_c Night  (cytosol Night)

2797. dehydratase family
   (R)-2,3-Dihydroxy-3-methylpentanoate Night -> H2O_c Night + (S)-3-Methyl-2-oxopentanoic acid Night  (cytosol Night)

2798. glycoside hydrolase family 77 protein, located in cytosol
   Maltose_c Night -> Amylose Night + Glucose Night  (cytosol Night)

2799. ketose-bisphosphate aldolase class-II family protein
   1-Phenylethanol Night -> Acetophenone Night + 2 e- Night + 2 H+_c Night  (cytosol Night)

2800. 2,3-biphosphoglycerate-independent phosphoglycerate mutase family protein / phosphoglyceromutase family protein
   Bis(4'-chlorophenyl)acetate Night -> Bis(4'-chlorophenyl)methane Night + CO2_c Night  (cytosol Night)

2801. UbiA prenyltransferase family protein
   all-trans-Hexaprenyl diphosphate Night + 4-Hydroxybenzoate Night -> 3-Hexaprenyl-4-hydroxybenzoate Night + Pyrophosphate_c Night  (cytosol Night)

2802. GcpE protein; nuclear gene for chloroplast product
   2-C-Methyl-D-erythritol 2,4-cyclodiphosphate Night + Protein dithiol Night -> 1-Hydroxy-2-methyl-2-butenyl 4-diphosphate Night + Protein disulfide Night + H2O_c Night  (cytosol Night)

2803. glycosyl transferase family 1 protein
   G10526 Night + GDP-D-mannose Night -> G00006 Night + GDP Night  (cytosol Night)

2804. pyridoxal-dependent decarboxylase family protein
   Sphingosine 1-phosphate Night -> Ethanolamine phosphate Night + Hexadecanal Night  (cytosol Night)

2805. branched chain alpha-keto acid dehydrogenase E2 subunit (din3)
   Pseudotropine Night -> Acetylpseudotropine Night  (cytosol Night)

2806. 3-oxo-5-alpha-steroid 4-dehydrogenase, putative / steroid 5-alpha-reductase, putative
   Naphthyl-2-methyl-succinyl-CoA Night -> Naphthyl-2-methylene-succinyl-CoA Night + 2 H+_c Night  (cytosol Night)

2807. ketose-bisphosphate aldolase class-II family protein
   Naphthyl-2-hydroxymethyl-succinyl CoA Night -> Naphthyl-2-oxomethyl-succinyl-CoA Night + 2 H+_c Night  (cytosol Night)

2808. ketose-bisphosphate aldolase class-II family protein
   cis-1,2-Dihydroxy-1,2-dihydro-8-carboxynaphthalene Night -> 1,2-Dihydroxy-8-carboxynaphthalene Night  (cytosol Night)

2809. 2,3-biphosphoglycerate-independent phosphoglycerate mutase family protein / phosphoglyceromutase family protein
   2-Hydroxyisophthalic acid Night -> Salicylate Night + CO2_c Night  (cytosol Night)

2810. poly(R)-hydroxyalkanoic acid synthase, class I;Acyltransferases
   (R)-3-Hydroxybutanoyl-CoA Night -> Poly-beta-hydroxybutyrate Night + CoA_c Night  (cytosol Night)

2811. poly(R)-hydroxyalkanoic acid synthase, class I;Acyltransferases
   (R)-3-Hydroxybutanoyl-CoA Night -> Poly-beta-hydroxybutyrate Night + CoA_m Night  (mitochondrion Night)

2812. poly(R)-hydroxyalkanoic acid synthase, class I;Acyltransferases
   (R)-3-Hydroxybutanoyl-CoA Night -> Poly-beta-hydroxybutyrate Night + CoA Night  (plastid Night)

2813. poly(R)-hydroxyalkanoic acid synthase, class I;Acyltransferases
   (R)-3-Hydroxybutanoyl-CoA Night -> Poly-beta-hydroxybutyrate Night + CoA_x Night  (peroxisome Night)

2814. N-(5-Phospho-beta-D-ribosyl)anthranilate ketol-isomerase
   N-(5-Phospho-D-ribosyl)anthranilate Night -> 1-(2-Carboxyphenylamino)-1'-deoxy-D-ribulose 5'-phosphate Night  (cytosol Night)

2815. indole-3-glycerol phosphate synthase (IGPS)
   1-(2-Carboxyphenylamino)-1'-deoxy-D-ribulose 5'-phosphate Night -> CO2_c Night + H2O_c Night + Indoleglycerol phosphate Night  (cytosol Night)

2816. SNG1 (SINAPOYLGLUCOSE 1), serine carboxypeptidase
   1-O-Sinapoyl-beta-D-glucose Night + (S)-Malate_c Night -> Sinapoyl malate Night + D-Glucose Night  (cytosol Night)

2817. R1/RNR1 (RIBONUCLEOTIDE REDUCTASE 1); ribonucleoside-diphosphate reductase
   Ribonucleoside diphosphate Night + Tryparedoxin Night -> 2'-Deoxyribonucleoside diphosphate Night + Tryparedoxin disulfide Night + H2O_c Night  (cytosol Night)

2818. R1/RNR1 (RIBONUCLEOTIDE REDUCTASE 1); ribonucleoside-diphosphate reductase
   Trypanothione Night + Ribonucleoside diphosphate Night -> Trypanothione disulfide Night + 2'-Deoxyribonucleoside diphosphate Night + H2O_c Night  (cytosol Night)

2819. RCI3 (RARE COLD INDUCIBLE GENE 3); peroxidase
   5-Hydroxyconiferyl alcohol Night -> 5-Hydroxy-guaiacyl lignin Night  (cytosol Night)

2820. STE1 (STEROL 1); C-5 sterol desaturase
   delta7-Avenasterol Night -> 5-Dehydroavenasterol Night  (cytosol Night)

2821. DWF5 (DWARF 5); sterol delta7 reductase
   5-Dehydroavenasterol Night -> Isofucosterol Night  (cytosol Night)

2822. STE1 (STEROL 1); C-5 sterol desaturase
   Episterol Night -> 5-Dehydroepisterol Night  (cytosol Night)

2823. DWF5 (DWARF 5); sterol delta7 reductase
   5-Dehydroepisterol Night -> 24-Methylenecholesterol Night  (cytosol Night)

2824. VTE1 (VITAMIN E DEFICIENT 1)  [SP:Q0WW11_ARATH TOCC_ARATH]
   2,3-Dimethyl-5-phytylquinol Night -> gamma-Tocopherol Night  (cytosol Night)

2825. BETA-OHASE 1 (BETA-HYDROXYLASE 1); beta-carotene hydroxylase
   (2'S)-Deoxymyxol 2'-(2,4-di-O-methyl-alpha-L-fucoside) Night -> (3R,2'S)-Myxol 2'-(2,4-di-O-methyl-alpha-L-fucoside) Night  (cytosol Night)

2826. BETA-OHASE 1 (BETA-HYDROXYLASE 1); beta-carotene hydroxylase
   (2'S)-Deoxymyxol 2'-alpha-L-fucoside Night -> (3R,2'S)-Myxol 2'-alpha-L-fucoside Night  (cytosol Night)

2827. BETA-OHASE 1 (BETA-HYDROXYLASE 1); beta-carotene hydroxylase
   Echinenone Night -> 3'-Hydroxyechinenone Night  (cytosol Night)

2828. BETA-OHASE 1 (BETA-HYDROXYLASE 1); beta-carotene hydroxylase
   3'-Hydroxyechinenone Night -> Adonixanthin Night  (cytosol Night)

2829. BETA-OHASE 1 (BETA-HYDROXYLASE 1); beta-carotene hydroxylase
   Echinenone Night -> 3-Hydroxyechinenone Night  (cytosol Night)

2830. BETA-OHASE 1 (BETA-HYDROXYLASE 1); beta-carotene hydroxylase
   3-Hydroxyechinenone Night -> Adonixanthin Night  (cytosol Night)

2831. BETA-OHASE 1 (BETA-HYDROXYLASE 1); beta-carotene hydroxylase
   Canthaxanthin Night -> Phoenicoxanthin Night  (cytosol Night)

2832. BETA-OHASE 1 (BETA-HYDROXYLASE 1); beta-carotene hydroxylase
   Phoenicoxanthin Night -> Astaxanthin Night  (cytosol Night)

2833. LIP2 (LIPOYLTRANSFERASE 2)
   Apoprotein Night + Octanoyl-[acp] Night -> Protein N6-(octanoyl)lysine Night  (cytosol Night)

2834. LIP1 (LIPOIC ACID SYNTHASE 1); lipoic acid synthase
   Protein N6-(octanoyl)lysine Night + 2 S-Adenosyl-L-methionine Night -> Protein N6-(lipoyl)lysine Night + 2 5'-Deoxyadenosine Night + 2 L-Methionine Night  (cytosol Night)

2835. isoflavone reductase, putative
   (+)-(3S,4R)-cis-3,4-Dihydroxy-3,4-dihydrofluorene Night -> 3,4-Dihydroxyfluorene Night + 2 H+_c Night  (cytosol Night)

2836. A11/CFI/TT5 (TRANSPARENT TESTA 5); chalcone isomerase
   Butein Night -> Butin Night  (cytosol Night)

2837. L-galactono-1,4-lactone dehydrogenase, putative
   2 Ferricytochrome c Day + L-Galactono-1,4-lactone Day -> Ascorbate_c Day + 2 Ferrocytochrome c Day  (cytosol Day)
   Genes: GLDH

2838. non enzymatic reaction
   2 Monodehydroascorbate_c Day <-> Ascorbate_c Day + L-Dehydroascorbate_c Day  (cytosol Day)

2839. ATGLDH (L-GALACTONO-1,4-LACTONE DEHYDOROGENASE); FAD binding / catalytic/ oxidoreductase
   Ascorbate_c Day + 2 Ferricytochrome c Day -> 2 Ferrocytochrome c Day + 2 H+_c Day + L-Dehydroascorbate_c Day  (cytosol Day)
   Genes: GLDH

2840. uroporphyrinogen decarboxylase, putative / UPD, putative
   Uroporphyrinogen III Day -> 4 CO2_c Day + Coproporphyrinogen III Day  (cytosol Day)

2841. coproporphyrinogen oxidase - related
   Coproporphyrinogen III Day + 2 S-Adenosyl-L-methionine Day -> 2 5'-Deoxyadenosine Day + 2 CO2_c Day + 2 L-Methionine Day + Protoporphyrinogen IX Day  (cytosol Day)
   Genes: AT5G63290

2842. lupeol synthase (LUP1) / 2,3-oxidosqualene-triterpenoid cyclase
   (S)-2,3-Epoxysqualene Day -> Lanosterol Day  (cytosol Day)

2843. lupeol synthase, putative / 2,3-oxidosqualene-triterpenoid cyclase, putative
   (S)-2,3-Epoxysqualene Day -> Cycloartenol Day  (cytosol Day)
   Genes: LUP2 or CAS1 or LAS1 or PEN1 or PEN3 or MRN1

2844. SMT1 (STEROL METHYLTRANSFERASE 1)
   Cycloartenol Day + S-Adenosyl-L-methionine Day -> 24-Methylenecycloartanol Day + S-Adenosyl-L-homocysteine Day  (cytosol Day)
   Genes: SMT1

2845. thiamin biosynthesis protein, putative
   2-Methyl-4-amino-5-hydroxymethylpyrimidine diphosphate Day + 4-Methyl-5-(2-phosphoethyl)-thiazole Day -> Pyrophosphate_c Day + Thiamin monophosphate Day  (cytosol Day)
   Genes: TH1

2846. tRNA synthetase class I (I, L, M and V) family protein
   ATP_c Day + L-Leucine Day + tRNA(Leu)_c Day -> AMP_c Day + L-Leucyl-tRNA(Leu)_c Day + Pyrophosphate_c Day  (cytosol Day)
   Genes: EMB2369

2847. tRNA synthetase class I (W and Y) family protein
   ATP_c Day + L-Tryptophan Day + tRNA(Trp)_c Day -> AMP_c Day + L-Tryptophanyl-tRNA(Trp)_c Day + Pyrophosphate_c Day  (cytosol Day)
   Genes: AT3G04600

2848. valyl-tRNA synthetase / valine--tRNA ligase (VALRS)
   ATP_c Day + L-Valine Day + tRNA(Val)_c Day -> AMP_c Day + L-Valyl-tRNA(Val)_c Day + Pyrophosphate_c Day  (cytosol Day)
   Genes: TWN2 or DHAR3

2849. hydroxyethylthiazole kinase family protein
   5-(2-Hydroxyethyl)-4-methylthiazole Day + ATP_c Day -> 4-Methyl-5-(2-phosphoethyl)-thiazole Day + ADP_c Day  (cytosol Day)
   Genes: AT3G24030

2850. thiamin biosynthesis protein, putative
   4-Amino-2-methyl-5-phosphomethylpyrimidine Day + ATP_c Day -> 2-Methyl-4-amino-5-hydroxymethylpyrimidine diphosphate Day + ADP_c Day  (cytosol Day)
   Genes: TH1

2851. methionyl-tRNA synthetase / methionine--tRNA ligase / MetRS (cpMetRS)
   ATP_c Day + Selenomethionine Day + tRNA(Met)_c Day -> AMP_c Day + Pyrophosphate_c Day + Selenomethionyl-tRNA(Met) Day  (cytosol Day)
   Genes: OVA1 or AT4G13780

2852. O-methyltransferase 1
   Kaempferol Day + S-Adenosyl-L-methionine Day -> 3-Methoxyapigenin Day + S-Adenosyl-L-homocysteine Day  (cytosol Day)
   Genes: OMT1

2853. protein kinase (ADK1)
   1D-myo-Inositol 1,3,4,5,6-pentakisphosphate Day + ATP_c Day -> ADP_c Day + myo-Inositol hexakisphosphate Day  (cytosol Day)

2854. protein kinase (ADK1)
   Alkylphosphonate Day + Phenol Day -> Alkane Day + Phenolic phosphate Day  (cytosol Day)

2855. 4-diphosphocytidyl-2-C-methyl-D-erythritol kinase (CMK) (CDPMEK)
   4-(Cytidine 5'-diphospho)-2-C-methyl-D-erythritol Day + ATP_c Day -> 2-Phospho-4-(cytidine 5'-diphospho)-2-C-methyl-D-erythritol Day + ADP_c Day  (cytosol Day)
   Genes: CDPMEK

2856. ketose-bisphosphate aldolase class-II family protein
   Pinocarveol Day -> H+_c Day + Pinocarvone Day  (cytosol Day)
   Genes: AT1G18270 or AT3G03330 or IBR1

2857. lycopene epsilon cyclase
   Lycopene Day -> delta-Carotene Day  (cytosol Day)
   Genes: CYP78A8 or CYP86A4 or CYP77B1 or CYP71A18 or CYP71B28 or CYP71B29 or CYP78A5 or CYP71A12 or CYP71A13 or LYC or CYP90D1 or CYP71B16 or CYP71B17 or CYP71B19 or CYP71B21 or CYP71B22 or CYP71B23 or CYP71B3 or CYP71B24 or CYP71B25 or CYP71B4 or CYP71B26 or CYP71B34 or CYP71B35 or CYP71B36 or PAD3 or BR6OX2 or CYP71B38 or BT2 or CYP76G1 or CYP71B5 or CYP71B30P or CYP71B31 or CYP94D2 or DES-1-LIKE or CYP71A19 or CYP71A20 or CYP705A2 or CYP705A3 or CYP82C4 or FAH1 or ROT3 or CYP81H1 or CYP81D5 or CYP81D4 or CYP81D3 or CYP81D2 or CYP81D8 or CYP81F3 or CYP81F4 or CYP91A2 or CYP84A4 or CYP77A9 or CYP77A4 or CPD or CYP78A7 or CYP86B1 or CYP71A15 or CYP71A14 or CYP71B11 or CYP71B12 or CYP71B13 or CYP71B14 or CYP81D1 or BR6OX1 or CYP71A16 or CYP96A4 or LUT2 or CYP81F2 or CYP71B10 or CYP86A1

2858. UDP-glucuronate decarboxylase
   UDP-glucuronate Day -> CO2_c Day + UDP-D-xylose Day  (cytosol Day)

2859. 1,4-beta-D-xylan synthase
   UDP-D-xylose Day -> 1,4-beta-D-Xylan Day + UDP Day  (cytosol Day)

2860. non enzymatic reaction (spontaneous)
   (2S)-2-Isopropyl-3-oxosuccinate Day -> 4-Methyl-2-oxopentanoate Day + CO2_c Day  (cytosol Day)

2861. adenylate cyclase
   ATP_c Day -> 3',5'-Cyclic AMP Day + Pyrophosphate_c Day  (cytosol Day)
   Genes: AT2G11890

2862. CYP735A2 (cytochrome P450, family 735, subfamily A, polypeptide 2); oxygen binding  [SP:tr:Q9ZW95_ARATH]
   N6-(delta2-Isopentenyl)-adenosine 5'-monophosphate Day + Oxygen_c Day + Reduced flavoprotein Day -> H2O_c Day + Oxidized flavoprotein Day + trans-Zeatin riboside monophosphate Day  (cytosol Day)
   Genes: CYP735A2 or CYP735A1

2863. thymidine kinase, putative
   5-Fluorodeoxyuridine Day + ATP_c Day -> 5-Fluorodeoxyuridine monophosphate Day + ADP_c Day  (cytosol Day)
   Genes: TK1a or TK1b

2864. BR6OX2/CYP85A2 (BRASSINOSTEROID-6-OXIDASE 2); monooxygenase/ oxygen binding
   6-Deoxocastasterone Day + Oxygen_c Day -> 6alpha-Hydroxy-castasterone Day + H2O_c Day  (cytosol Day)
   Genes: BR6OX2 or BR6OX1

2865. BR6OX2/CYP85A2 (BRASSINOSTEROID-6-OXIDASE 2); monooxygenase/ oxygen binding
   6alpha-Hydroxy-castasterone Day -> Castasterone Day  (cytosol Day)
   Genes: BR6OX2 or BR6OX1

2866. BR6OX2/CYP85A2 (BRASSINOSTEROID-6-OXIDASE 2); monooxygenase/ oxygen binding
   6-Deoxotyphasterol Day + Oxygen_c Day -> H2O_c Day + Typhasterol Day  (cytosol Day)
   Genes: BR6OX2 or BR6OX1

2867. CYP78A8 (cytochrome P450, family 78, subfamily A, polypeptide 8); oxygen binding
   Oxygen_c Day + Phenylboronic acid Day -> H2O_c Day + Phenol Day  (cytosol Day)
   Genes: CYP78A8 or CYP86A4 or CYP77B1 or CYP71A18 or CYP71B28 or CYP71B29 or CYP78A5 or CYP71A12 or CYP71A13 or CYP71B16 or CYP71B17 or CYP71B19 or CYP71B21 or CYP71B22 or CYP71B23 or CYP71B3 or CYP71B24 or CYP71B25 or CYP71B4 or CYP71B26 or CYP71B34 or CYP71B35 or CYP71B36 or PAD3 or CYP71B38 or BT2 or CYP76G1 or CYP71B5 or CYP71B30P or CYP71B31 or CYP94D2 or CYP71A19 or CYP71A20 or CYP705A2 or CYP705A3 or CYP82C4 or ROT3 or CYP81H1 or CYP81D5 or CYP81D4 or CYP81D3 or CYP81D2 or CYP81D8 or CYP81F3 or CYP81F4 or CYP91A2 or CYP77A9 or CYP77A4 or CYP78A7 or CYP86B1 or CYP71A15 or CYP71A14 or CYP71B11 or CYP71B12 or CYP71B13 or CYP71B14 or CYP81D1 or CYP71A16 or CYP96A4 or CYP81F2 or CYP71B10 or CYP86A1

2868. CYP78A8 (cytochrome P450, family 78, subfamily A, polypeptide 8); oxygen binding
   Aniline Day + Oxygen_c Day -> Catechol Day + NH3_c Day  (cytosol Day)
   Genes: CYP78A8 or CYP86A4 or CYP77B1 or CYP71A18 or CYP71B28 or CYP71B29 or CYP78A5 or CYP71A12 or CYP71A13 or CYP71B16 or CYP71B17 or CYP71B19 or CYP71B21 or CYP71B22 or CYP71B23 or CYP71B3 or CYP71B24 or CYP71B25 or CYP71B4 or CYP71B26 or CYP71B34 or CYP71B35 or CYP71B36 or PAD3 or CYP71B38 or BT2 or CYP76G1 or CYP71B5 or CYP71B30P or CYP71B31 or CYP94D2 or CYP71A19 or CYP71A20 or CYP705A2 or CYP705A3 or CYP82C4 or ROT3 or CYP81H1 or CYP81D5 or CYP81D4 or CYP81D3 or CYP81D2 or CYP81D8 or CYP81F3 or CYP81F4 or CYP91A2 or CYP77A9 or CYP77A4 or CYP78A7 or CYP86B1 or CYP71A15 or CYP71A14 or CYP71B11 or CYP71B12 or CYP71B13 or CYP71B14 or CYP81D1 or CYP71A16 or CYP96A4 or CYP81F2 or CYP71B10 or CYP86A1

2869. CYP78A8 (cytochrome P450, family 78, subfamily A, polypeptide 8); oxygen binding
   Nitrobenzene Day + Oxygen_c Day -> Catechol Day + Nitrite_c Day  (cytosol Day)
   Genes: CYP78A8 or CYP86A4 or CYP77B1 or CYP71A18 or CYP71B28 or CYP71B29 or CYP78A5 or CYP71A12 or CYP71A13 or CYP71B16 or CYP71B17 or CYP71B19 or CYP71B21 or CYP71B22 or CYP71B23 or CYP71B3 or CYP71B24 or CYP71B25 or CYP71B4 or CYP71B26 or CYP71B34 or CYP71B35 or CYP71B36 or PAD3 or CYP71B38 or BT2 or CYP76G1 or CYP71B5 or CYP71B30P or CYP71B31 or CYP94D2 or CYP71A19 or CYP71A20 or CYP705A2 or CYP705A3 or CYP82C4 or ROT3 or CYP81H1 or CYP81D5 or CYP81D4 or CYP81D3 or CYP81D2 or CYP81D8 or CYP81F3 or CYP81F4 or CYP91A2 or CYP77A9 or CYP77A4 or CYP78A7 or CYP86B1 or CYP71A15 or CYP71A14 or CYP71B11 or CYP71B12 or CYP71B13 or CYP71B14 or CYP81D1 or CYP71A16 or CYP96A4 or CYP81F2 or CYP71B10 or CYP86A1

2870. LIP1 (LIPOIC ACID SYNTHASE 1); lipoic acid synthase
   Octanoyl-[acp] Day + 2 S-Adenosyl-L-methionine Day -> 2 5'-Deoxyadenosine Day + 2 L-Methionine Day + Lipoyl-[acp] Day  (cytosol Day)
   Genes: LIP1 or AT5G08415

2871. LIP2 (LIPOYLTRANSFERASE 2)
   Apoprotein Day + Lipoyl-[acp] Day -> Protein N6-(lipoyl)lysine Day  (cytosol Day)
   Genes: LIP2 or AT4G31050

2872. L-galactono-1,4-lactone dehydrogenase, putative
   2 Ferricytochrome c Night + L-Galactono-1,4-lactone Night -> 2 Ferrocytochrome c Night + Ascorbate_c Night  (cytosol Night)

2873. non enzymatic reaction
   2 Monodehydroascorbate_c Night <-> Ascorbate_c Night + L-Dehydroascorbate_c Night  (cytosol Night)

2874. ATGLDH (L-GALACTONO-1,4-LACTONE DEHYDOROGENASE); FAD binding / catalytic/ oxidoreductase
   Ascorbate_c Night + 2 Ferricytochrome c Night -> 2 Ferrocytochrome c Night + 2 H+_c Night + L-Dehydroascorbate_c Night  (cytosol Night)

2875. hexaprenyldihydroxybenzoate methyltransferase
   2-Hexaprenyl-3-methyl-5-hydroxy-6-methoxy-1,4-benzoquinone Night + S-Adenosyl-L-methionine Night -> S-Adenosyl-L-homocysteine Night + Ubiquinone_c Night  (cytosol Night)

2876. urophorphyrin III methylase (gb|AAB92676.1)
   Uroporphyrinogen III Night + 2 S-Adenosyl-L-methionine Night -> Precorrin 2 Night + 2 S-Adenosyl-L-homocysteine Night  (cytosol Night)

2877. uroporphyrinogen decarboxylase, putative / UPD, putative
   Uroporphyrinogen III Night -> Coproporphyrinogen III Night + 4 CO2_c Night  (cytosol Night)

2878. coproporphyrinogen oxidase - related
   Coproporphyrinogen III Night + 2 S-Adenosyl-L-methionine Night -> 2 5'-Deoxyadenosine Night + 2 CO2_c Night + 2 L-Methionine Night + Protoporphyrinogen IX Night  (cytosol Night)

2879. lupeol synthase (LUP1) / 2,3-oxidosqualene-triterpenoid cyclase
   (S)-2,3-Epoxysqualene Night -> Lanosterol Night  (cytosol Night)

2880. lupeol synthase, putative / 2,3-oxidosqualene-triterpenoid cyclase, putative
   (S)-2,3-Epoxysqualene Night -> Cycloartenol Night  (cytosol Night)

2881. SMT1 (STEROL METHYLTRANSFERASE 1)
   Cycloartenol Night + S-Adenosyl-L-methionine Night -> 24-Methylenecycloartanol Night + S-Adenosyl-L-homocysteine Night  (cytosol Night)

2882. thiamin biosynthesis protein, putative
   2-Methyl-4-amino-5-hydroxymethylpyrimidine diphosphate Night + 4-Methyl-5-(2-phosphoethyl)-thiazole Night -> Pyrophosphate_c Night + Thiamin monophosphate Night  (cytosol Night)

2883. tRNA synthetase class I (I, L, M and V) family protein
   ATP_c Night + L-Leucine Night + tRNA(Leu)_c Night -> AMP_c Night + L-Leucyl-tRNA(Leu)_c Night + Pyrophosphate_c Night  (cytosol Night)

2884. tRNA synthetase class I (W and Y) family protein
   ATP_c Night + L-Tryptophan Night + tRNA(Trp)_c Night -> AMP_c Night + L-Tryptophanyl-tRNA(Trp)_c Night + Pyrophosphate_c Night  (cytosol Night)

2885. valyl-tRNA synthetase / valine--tRNA ligase (VALRS)
   ATP_c Night + L-Valine Night + tRNA(Val)_c Night -> AMP_c Night + L-Valyl-tRNA(Val)_c Night + Pyrophosphate_c Night  (cytosol Night)

2886. protein arginine N-methyltransferase family protein
   N-Methyltyramine Night + S-Adenosyl-L-methionine Night -> Hordenine Night + S-Adenosyl-L-homocysteine Night  (cytosol Night)

2887. magnesium-protoporphyrin O-methyltransferase, putative / magnesium-protoporphyrin IX methyltransferase, putative
   Magnesium protoporphyrin Night + S-Adenosyl-L-methionine Night -> Magnesium protoporphyrin monomethyl ester Night + S-Adenosyl-L-homocysteine Night  (cytosol Night)

2888. hydroxyethylthiazole kinase family protein
   5-(2-Hydroxyethyl)-4-methylthiazole Night + ATP_c Night -> 4-Methyl-5-(2-phosphoethyl)-thiazole Night + ADP_c Night  (cytosol Night)

2889. thiamin biosynthesis protein, putative
   4-Amino-2-methyl-5-phosphomethylpyrimidine Night + ATP_c Night -> 2-Methyl-4-amino-5-hydroxymethylpyrimidine diphosphate Night + ADP_c Night  (cytosol Night)

2890. hexaprenyldihydroxybenzoate methyltransferase
   3-Hexaprenyl-4,5-dihydroxybenzoate Night + S-Adenosyl-L-methionine Night -> 3-Hexaprenyl-4-hydroxy-5-methoxybenzoate Night + S-Adenosyl-L-homocysteine Night  (cytosol Night)

2891. protein arginine N-methyltransferase family protein
   2-Hydroxyestradiol-17beta Night + S-Adenosyl-L-methionine Night -> 2-Methoxyestradiol-17beta Night + S-Adenosyl-L-homocysteine Night  (cytosol Night)

2892. methionine S-methyltransferase (gb|AAD49574.1)
   S-Adenosyl-L-methionine Night + Selenomethionine Night -> Se-Methylselenomethionine Night + S-Adenosyl-L-homocysteine Night  (cytosol Night)

2893. methionyl-tRNA synthetase / methionine--tRNA ligase / MetRS (cpMetRS)
   ATP_c Night + Selenomethionine Night + tRNA(Met)_c Night -> Selenomethionyl-tRNA(Met) Night + AMP_c Night + Pyrophosphate_c Night  (cytosol Night)

2894. DNA (cytosine-5-)-methyltransferase, putative
   DNA cytosine Night + S-Adenosyl-L-methionine Night -> DNA 5-methylcytosine Night + S-Adenosyl-L-homocysteine Night  (cytosol Night)

2895. UbiE/COQ5 methyltransferase family protein
   2-Octaprenyl-6-methoxy-1,4-benzoquinone Night + S-Adenosyl-L-methionine Night -> 2-Octaprenyl-3-methyl-6-methoxy-1,4-benzoquinone Night + S-Adenosyl-L-homocysteine Night  (cytosol Night)

2896. O-methyltransferase 1
   Kaempferol Night + S-Adenosyl-L-methionine Night -> 3-Methoxyapigenin Night + S-Adenosyl-L-homocysteine Night  (cytosol Night)

2897. protein kinase (ADK1)
   1D-myo-Inositol 1,3,4,5,6-pentakisphosphate Night + ATP_c Night -> myo-Inositol hexakisphosphate Night + ADP_c Night  (cytosol Night)

2898. lycopene beta cyclase (LYC)
   Lycopene Night -> gamma-Carotene Night  (cytosol Night) Closed in the default model.

2899. protein kinase (ADK1)
   Alkylphosphonate Night + Phenol Night -> Alkane Night + Phenolic phosphate Night  (cytosol Night)

2900. 4-diphosphocytidyl-2-C-methyl-D-erythritol kinase (CMK) (CDPMEK)
   4-(Cytidine 5'-diphospho)-2-C-methyl-D-erythritol Night + ATP_c Night -> 2-Phospho-4-(cytidine 5'-diphospho)-2-C-methyl-D-erythritol Night + ADP_c Night  (cytosol Night)

2901. ketose-bisphosphate aldolase class-II family protein
   Pinocarveol Night -> Pinocarvone Night + H+_c Night  (cytosol Night)

2902. lycopene epsilon cyclase
   Lycopene Night -> delta-Carotene Night  (cytosol Night) Closed in the default model.

2903. UDP-glucuronate decarboxylase
   UDP-glucuronate Night -> UDP-D-xylose Night + CO2_c Night  (cytosol Night)

2904. 1,4-beta-D-xylan synthase
   UDP-D-xylose Night -> 1,4-beta-D-Xylan Night + UDP Night  (cytosol Night)

2905. non enzymatic reaction (spontaneous)
   (2S)-2-Isopropyl-3-oxosuccinate Night -> 4-Methyl-2-oxopentanoate Night + CO2_c Night  (cytosol Night)

2906. adenylate cyclase
   ATP_c Night -> 3',5'-Cyclic AMP Night + Pyrophosphate_c Night  (cytosol Night)

2907. CYP735A2 (cytochrome P450, family 735, subfamily A, polypeptide 2); oxygen binding  [SP:tr:Q9ZW95_ARATH]
   N6-(delta2-Isopentenyl)-adenosine 5'-monophosphate Night + Oxygen_c Night + Reduced flavoprotein Night -> trans-Zeatin riboside monophosphate Night + H2O_c Night + Oxidized flavoprotein Night  (cytosol Night)

2908. thymidine kinase, putative
   5-Fluorodeoxyuridine Night + ATP_c Night -> 5-Fluorodeoxyuridine monophosphate Night + ADP_c Night  (cytosol Night)

2909. BR6OX2/CYP85A2 (BRASSINOSTEROID-6-OXIDASE 2); monooxygenase/ oxygen binding
   6-Deoxocastasterone Night + Oxygen_c Night -> 6alpha-Hydroxy-castasterone Night + H2O_c Night  (cytosol Night)

2910. BR6OX2/CYP85A2 (BRASSINOSTEROID-6-OXIDASE 2); monooxygenase/ oxygen binding
   6alpha-Hydroxy-castasterone Night -> Castasterone Night  (cytosol Night)

2911. BR6OX2/CYP85A2 (BRASSINOSTEROID-6-OXIDASE 2); monooxygenase/ oxygen binding
   6-Deoxotyphasterol Night + Oxygen_c Night -> Typhasterol Night + H2O_c Night  (cytosol Night)

2912. CYP78A8 (cytochrome P450, family 78, subfamily A, polypeptide 8); oxygen binding
   Phenylboronic acid Night + Oxygen_c Night -> H2O_c Night + Phenol Night  (cytosol Night)

2913. CYP78A8 (cytochrome P450, family 78, subfamily A, polypeptide 8); oxygen binding
   Aniline Night + Oxygen_c Night -> Catechol Night + NH3_c Night  (cytosol Night)

2914. CYP78A8 (cytochrome P450, family 78, subfamily A, polypeptide 8); oxygen binding
   Nitrobenzene Night + Oxygen_c Night -> Catechol Night + Nitrite_c Night  (cytosol Night)

2915. LIP1 (LIPOIC ACID SYNTHASE 1); lipoic acid synthase
   Octanoyl-[acp] Night + 2 S-Adenosyl-L-methionine Night -> Lipoyl-[acp] Night + 2 5'-Deoxyadenosine Night + 2 L-Methionine Night  (cytosol Night)

2916. LIP2 (LIPOYLTRANSFERASE 2)
   Apoprotein Night + Lipoyl-[acp] Night -> Protein N6-(lipoyl)lysine Night  (cytosol Night)

2917. Total Biomass Reaction
   0.04 4-Coumaryl alcohol_biomass Day [biomass Day] + 0.0029 ATP_biomass Day [biomass Day] + 30 ATP_c Day [cytosol Day] + 0.0033 CTP_biomass Day [biomass Day] + 0.305 Cellulose_biomass Day [biomass Day] + 0.048 Coniferyl alcohol_biomass Day [biomass Day] + 0.282 D-Xylose_biomass Day [biomass Day] + 0.0039 GTP_biomass Day [biomass Day] + 0.053 Glucose_biomass Day [biomass Day] + 0.14 Glycine_biomass Day [biomass Day] + 0.026 Hexadecanoic acid_biomass Day [biomass Day] + 0.107 L-Alanine_biomass Day [biomass Day] + 0.39 L-Asparagine_biomass Day [biomass Day] + 0.162 L-Aspartate_biomass Day [biomass Day] + 0.024 L-Cysteine_biomass Day [biomass Day] + 0.39 L-Glutamate_biomass Day [biomass Day] + 0.35 L-Glutamine_biomass Day [biomass Day] + 0.06 L-Isoleucine_biomass Day [biomass Day] + 0.14 L-Leucine_biomass Day [biomass Day] + 0.001 L-Lysine_biomass Day [biomass Day] + 0.002 L-Methionine_biomass Day [biomass Day] + 0.08 L-Phenylalanine_biomass Day [biomass Day] + 0.01 L-Proline_biomass Day [biomass Day] + 0.21 L-Serine_biomass Day [biomass Day] + 0.086 L-Threonine_biomass Day [biomass Day] + 0.04 L-Tryptophan_biomass Day [biomass Day] + 0.03 L-Tyrosine_biomass Day [biomass Day] + 0.1 L-Valine_biomass Day [biomass Day] + 0.056 Sinapyl alcohol_biomass Day [biomass Day] + 0.265 Starch_biomass Day [biomass Day] + 0.096 Sucrose_biomass Day [biomass Day] + 0.0029 UTP_biomass Day [biomass Day] + 0.053 beta-D-Fructose_biomass Day [biomass Day] + 0.0027 dATP_biomass Day [biomass Day] + 0.0019 dCTP_biomass Day [biomass Day] + 0.0017 dGTP_biomass Day [biomass Day] + 0.0028 dTTP_biomass Day [biomass Day] + 0.04 4-Coumaryl alcohol_biomass Night [biomass Night] + 0.0029 ATP_biomass Night [biomass Night] + 30 ATP_c Night [cytosol Night] + 0.0033 CTP_biomass Night [biomass Night] + 0.305 Cellulose_biomass Night [biomass Night] + 0.048 Coniferyl alcohol_biomass Night [biomass Night] + 0.282 D-Xylose_biomass Night [biomass Night] + 0.0039 GTP_biomass Night [biomass Night] + 0.053 Glucose_biomass Night [biomass Night] + 0.14 Glycine_biomass Night [biomass Night] + 0.026 Hexadecanoic acid_biomass Night [biomass Night] + 0.107 L-Alanine_biomass Night [biomass Night] + 0.39 L-Asparagine_biomass Night [biomass Night] + 0.162 L-Aspartate_biomass Night [biomass Night] + 0.024 L-Cysteine_biomass Night [biomass Night] + 0.39 L-Glutamate_biomass Night [biomass Night] + 0.35 L-Glutamine_biomass Night [biomass Night] + 0.06 L-Isoleucine_biomass Night [biomass Night] + 0.14 L-Leucine_biomass Night [biomass Night] + 0.001 L-Lysine_biomass Night [biomass Night] + 0.002 L-Methionine_biomass Night [biomass Night] + 0.08 L-Phenylalanine_biomass Night [biomass Night] + 0.01 L-Proline_biomass Night [biomass Night] + 0.21 L-Serine_biomass Night [biomass Night] + 0.086 L-Threonine_biomass Night [biomass Night] + 0.04 L-Tryptophan_biomass Night [biomass Night] + 0.03 L-Tyrosine_biomass Night [biomass Night] + 0.1 L-Valine_biomass Night [biomass Night] + 0.056 Sinapyl alcohol_biomass Night [biomass Night] + 0.265 Starch_biomass Night [biomass Night] + 0.096 Sucrose_biomass Night [biomass Night] + 0.0029 UTP_biomass Night [biomass Night] + 0.053 beta-D-Fructose_biomass Night [biomass Night] + 0.0027 dATP_biomass Night [biomass Night] + 0.0019 dCTP_biomass Night [biomass Night] + 0.0017 dGTP_biomass Night [biomass Night] + 0.0028 dTTP_biomass Night [biomass Night] -> 30 ADP_c Day [cytosol Day] + 30 Orthophosphate_c Day [cytosol Day] + 30 ADP_c Night [cytosol Night] + 30 Orthophosphate_c Night [cytosol Night]